Aminobenzoate degradation in Butyricimonas synergistica 2 (metagenomic species pangenome msp_0151)
Subsystem of Gut microbiome atlas model msp_0151, a genome-scale metabolic model of Butyricimonas synergistica 2 (metagenomic species pangenome msp_0151). It holds 5 reactions.
The model file names no subsystems; reactions are grouped by the subsystem or pathway that their identifiers have in BiGG, VMH, KEGG or MetaCyc, so a group may be only a fragment of its pathway.

reaction | equation | compartment | EC | gene rule | PMID
4-Nitrophenyl phosphate phosphohydrolase | H2O + 4-Nitrophenyl phosphate -> Phosphate + H+ + PNP | cytosol | 3.1.3.1, 3.1.3.2, 3.1.3.41 | - | -
anthranilyl-CoA,NADH:oxygen oxidoreductase (de-aromatizing) | 2 NADH + O2 + 2 H+ + Anthranilyl-CoA -> H2O + 2 NAD + 2-Amino-5-oxo-cyclohex-1-enecarboxy-CoA | cytosol | 1.14.13.40 | - | -
anthranilyl-CoA,NADH:oxygen oxidoreductase (de-aromatizing) | 2 NADPH + O2 + 2 H+ + Anthranilyl-CoA -> H2O + 2 NADP + 2-Amino-5-oxo-cyclohex-1-enecarboxy-CoA | cytosol | 1.14.13.40 | - | -
NADPH:p-benzoquinone oxidoreductase | NADPH + H+ + Chinone -> NADP + Quinol | cytosol | 1.6.5.6, 1.6.5.2 | - | -
3-hydroxy-5-oxohexanoyl-CoA:acetate CoA-transferase | Acetyl-CoA + 3-Hydroxy-5-oxohexanoate <-> Acetate + 3-Hydroxy-5-oxohexanoyl-CoA | cytosol | 2.8.3.8 | - | -